Reactions with no subsystem in Shigella dysenteriae 225 75
Subsystem of AGORA2 Shigella dysenteriae 225 75, a genome-scale metabolic model of Shigella dysenteriae 225 75, version 2.01. It holds 29 reactions and 9 genes.

1. ATP synthase (four protons for one ATP), periplasmatic (ATPS4pp)
   ADP [cytosol] + 4 H+ [periplasm] + phosphate [cytosol] -> ATP [cytosol] + H2O [cytosol] + 3 H+ [cytosol]

2. cytochrome oxidase bd (ubiquinol-8: 2 protons), periplasmatic (CYTBDpp)
   2 H+ [cytosol] + 0.5 O2 [cytosol] + Ubiquinol-8 [cytosol] -> H2O [cytosol] + 2 H+ [periplasm] + Ubiquinone-8 [cytosol]

3. formate dehydrogenase (quinone-8: 2 protons), periplasmatic (FDH2pp)
   Formate [cytosol] + 3 H+ [cytosol] + Ubiquinone-8 [cytosol] -> CO2 [cytosol] + 2 H+ [periplasm] + Ubiquinol-8 [cytosol]

4. ferredoxin oxidoreductase (FRDOr), EC 1.18.1.2
   Reduced ferredoxin + NADP+ <-> Oxidized ferredoxin + H+ + NADPH  (cytosol)
   Genes: BD80_RS04065

5. hydrogenase (ubiquinone-8: 2 protons), periplasmatic (HYD1pp)
   Hydrogen [cytosol] + 2 H+ [cytosol] + Ubiquinone-8 [cytosol] -> 2 H+ [periplasm] + Ubiquinol-8 [cytosol]

6. NADH dehydrogenase (ubiquinone-8 ) (NADH5), EC 1.6.5.3
   H+ + NADH + Ubiquinone-8 -> NAD+ + Ubiquinol-8  (cytosol)
   Genes: BD80_RS12500

7. NADH dehydrogenase (ubiquinone-8 & 3.5 protons), periplasmatic (NADH6pp)
   4.5 H+ [cytosol] + NADH [cytosol] + Ubiquinone-8 [cytosol] -> 3.5 H+ [periplasm] + NAD+ [cytosol] + Ubiquinol-8 [cytosol]

8. Nitrate reductase (Ubiquinol-8), periplasmatic (NO3R1pp)
   2 H+ [cytosol] + Nitrate [cytosol] + Ubiquinol-8 [cytosol] -> H2O [cytosol] + 2 H+ [periplasm] + Nitrite [cytosol] + Ubiquinone-8 [cytosol]

9. Cytochrome c nitrite reductase (NTRIR5), EC 1.7.2.2
   6 Ferricytochrome c + 2 H2O + Ammonium <-> 6 Ferrocytochrome C + 8 H+ + Nitrite  (cytosol)
   Genes: BD80_RS00900

10. Respiratory nitrate reductase, periplasmic (Ubiquinol), periplasmatic (NO3rPuqpp)
   Nitrate [periplasm] + Ubiquinol-8 [cytosol] -> H2O [periplasm] + Nitrite [periplasm] + Ubiquinone-8 [cytosol]

11. Ammonia-forming cytochrome c nitrite reductase, periplasmic (Menaquinol), periplasmatic (NO2rPmqpp)
   2 H+ [periplasm] + 3 Menaquinol 8 [cytosol] + Nitrite [periplasm] -> 2 H2O [periplasm] + 3 Menaquinone 8 [cytosol] + Ammonium [periplasm]

12. Hydrogenase (menaquinone8: 2 protons), periplasmatic (HYD2pp)
   Hydrogen [cytosol] + 2 H+ [cytosol] + Menaquinone 8 [cytosol] -> 2 H+ [periplasm] + Menaquinol 8 [cytosol]

13. Cytochrome oxidase, proton pump (Menaquinol), periplasmatic (CYOmqpp)
   4 H+ [cytosol] + Menaquinol 8 [cytosol] + 0.5 O2 [cytosol] -> H2O [cytosol] + 4 H+ [periplasm] + Menaquinone 8 [cytosol]

14. NADH dehydrogenase (menaquinone-8 & 0 protons) (NADH10), EC 1.6.5.3
   H+ + Menaquinone 8 + NADH -> Menaquinol 8 + NAD+  (cytosol)
   Genes: BD80_RS12500

15. cytochrome oxidase bd (menaquinol-8: 2 protons), periplasmatic (CYTBD2pp)
   2 H+ [cytosol] + Menaquinol 8 [cytosol] + 0.5 O2 [cytosol] -> H2O [cytosol] + 2 H+ [periplasm] + Menaquinone 8 [cytosol]

16. bio1
   0.0030965 10-Formyltetrahydrofolate + 0.0030965 2-Demethylmenaquinone 8 + 0.0030965 5-Methyltetrahydrofolate + 0.0030965 acyl carrier protein + 0.025011 Peptidoglycan polymer (n subunits) + 0.0030965 Adenosylcobalamin + 0.42793 L-alanine + 0.0030965 S-Adenosyl-L-methionine + 0.2467 L-arginine + 0.20083 L-asparagine + 0.20083 L-aspartate + 40.1102 ATP + 0.0030965 calcium(2+) + 0.0030965 Chloride + 0.010648 cardiolipin (tetraoctadecanoyl, n-C18:0) + 0.010648 cardiolipin (14-methyl-hexadecanoyl, anteiso-C17) + 0.010648 cardiolipin (15-methyl-hexadecanoyl, iso-C17) + 0.0030965 CoA + 0.0030965 Co2+ + 0.025011 core oligosaccharide lipid A + 0.084104 CTP + 0.0030965 Cu2+ + 0.076147 L-cysteine + 0.015636 dATP + 0.016405 dCTP + 0.016405 dGTP + DNA replication + 0.02504 dTDP-L-rhamnose + 0.015636 dTTP + 0.0030965 FAD + 0.0030965 Fe2+ + 0.0030965 Fe3+ + 0.21909 L-glutamine + 0.21909 L-glutamate + 0.50987 Glycine + 0.0030965 Reduced glutathione + 0.13541 GTP + 35.5403 H2O + 0.079264 L-histidine + 0.2418 L-isoleucine + 0.0030965 potassium + 0.02504 KDO(2)-lipid IV(A) with laurate + 0.37539 L-leucine + 0.28544 L-lysine + 0.1278 L-methionine + 0.0030965 magnesium + 0.0030965 Mn2+ + 0.0030965 Menaquinone 8 + 0.0030965 NAD+ + 0.0030965 NADP+ + 0.010648 phosphatidylethanolamine (dioctadecanoyl, n-C18:0) + 0.010648 Phosphatidylethanolamine (14-methyl-hexadecanoyl, anteiso-C17) + 0.010648 Phosphatidylethanolamine (15-methyl-hexadecanoyl, iso-C17) + 0.010648 Phosphatidylglycerol (dioctadecanoyl, n-C18:0) + 0.010648 Phosphatidylglycerol (14-methyl-hexadecanoyl, anteiso-C17) + 0.010648 Phosphatidylglycerol (15-methyl-hexadecanoyl, iso-C17) + 0.15452 L-phenylalanine + 0.0030965 Protoheme + 0.18435 L-proline + Protein biosynthesis + 0.0030965 Putrescine + 0.0030965 Pyridoxal 5-phosphate + 0.0030965 Ubiquinone-8 + 0.0030965 Riboflavin + RNA transcription + 0.17946 L-serine + 0.0030965 Siroheme + 0.0030965 sulfate + 0.0030965 Spermidine + 0.0030965 5,6,7,8-Tetrahydrofolate + 0.0030965 Thiamine diphosphate + 0.21107 L-threonine + 0.047202 L-tryptophan + 0.12068 L-tyrosine + 0.025011 Undecaprenyl diphosphate + 0.090832 UTP + 0.35223 L-valine + 0.0030965 Zinc -> 0.025011 Peptidoglycan polymer (n-1 subunits) + 40 ADP + 0.0030965 apoprotein + Produced biomass + 0.0030965 Cobinamide + 0.0030965 5,6-Dimethylbenzimidazole + 40 H+ + 39.9969 phosphate + 0.4846 Diphosphate  (cytosol)

17. Dimethyl sulfoxide reductase (Menaquinol 8) (DMSOR1), EC 1.8.5.3
   Dimethyl sulfoxide + Menaquinol 8 -> Dimethyl sulfide + H2O + Menaquinone 8  (cytosol)
   Genes: BD80_RS10585 and BD80_RS10590 and unknown gene

18. Dimethyl sulfoxide reductase (Menaquinol), periplasmatic (DMSORmqpp)
   Dimethyl sulfoxide [periplasm] + Menaquinol 8 [cytosol] -> Dimethyl sulfide [periplasm] + H2O [periplasm] + Menaquinone 8 [cytosol]

19. Nitrate reductase (Menaquinol-8), periplasmatic (NO3R2pp)
   2 H+ [cytosol] + Menaquinol 8 [cytosol] + Nitrate [cytosol] -> H2O [cytosol] + 2 H+ [periplasm] + Menaquinone 8 [cytosol] + Nitrite [cytosol]

20. Respiratory nitrate reductase, periplasmic (Menaquinol), periplasmatic (NO3rPmqpp)
   Menaquinol 8 [cytosol] + Nitrate [periplasm] -> H2O [periplasm] + Menaquinone 8 [cytosol] + Nitrite [periplasm]

21. Ammonia-forming cytochrome c nitrite reductase, periplasmic (Ubiquinol), periplasmatic (NO2rPuqpp)
   2 H+ [periplasm] + Nitrite [periplasm] + 3 Ubiquinol-8 [cytosol] -> 2 H2O [periplasm] + Ammonium [periplasm] + 3 Ubiquinone-8 [cytosol]

22. Trimethylamine N-oxide reductase (menaquinol 8) (TMAOR1), EC 1.6.6.9
   H+ + Menaquinol 8 + Trimethylamine N-oxide -> H2O + Menaquinone 8 + trimethylamine  (cytosol)
   Genes: unknown gene and BD80_RS10590 and BD80_RS10585

23. Trimethylamine N-oxide reductase menaquinol 8 (extracellular) irreversible, periplasmatic (TMAOR1epp)
   H+ [periplasm] + Menaquinol 8 [cytosol] + Trimethylamine N-oxide [periplasm] -> H2O [periplasm] + Menaquinone 8 [cytosol] + trimethylamine [periplasm]

24. Trimethylamine N-oxide reductase demethylmenaquinol 8 (extracellular), periplasmatic (TMAOR2epp)
   2-Demethylmenaquinol 8 [cytosol] + H+ [periplasm] + Trimethylamine N-oxide [periplasm] <-> 2-Demethylmenaquinone 8 [cytosol] + H2O [periplasm] + trimethylamine [periplasm]

25. Hydrogenase (Demethylmenaquinone-8: 2 protons) (HYD3), EC 1.12.99.6
   2-Demethylmenaquinone 8 + Hydrogen -> 2-Demethylmenaquinol 8  (cytosol)
   Genes: (BD80_RS06565 or BD80_RS10980) and (BD80_RS10985 or BD80_RS06580)

26. Dimethyl sulfoxide reductase (Demethylmenaquinol 8) (DMSOR2), EC 1.8.5.3
   2-Demethylmenaquinol 8 + Dimethyl sulfoxide -> 2-Demethylmenaquinone 8 + Dimethyl sulfide + H2O  (cytosol)
   Genes: unknown gene and BD80_RS10590 and BD80_RS10585

27. NADH dehydrogenase (demethylmenaquinone-8 & 0 protons) (NADH9), EC 1.6.5.3
   2-Demethylmenaquinone 8 + H+ + NADH -> 2-Demethylmenaquinol 8 + NAD+  (cytosol)
   Genes: BD80_RS12500

28. Dimethyl sulfoxide reductase (2-demethylmenaquinone), periplasmatic (DMSORdmqpp)
   2-Demethylmenaquinol 8 [cytosol] + Dimethyl sulfoxide [periplasm] -> 2-Demethylmenaquinone 8 [cytosol] + Dimethyl sulfide [periplasm] + H2O [periplasm]

29. Trimethylamine N-oxide reductase (demethylmenaquinol 8) (TMAOR2), EC 1.6.6.9
   2-Demethylmenaquinol 8 + H+ + Trimethylamine N-oxide -> 2-Demethylmenaquinone 8 + H2O + trimethylamine  (cytosol)
   Genes: unknown gene and BD80_RS10590 and BD80_RS10585